Path2Models BMID000000140713: Lipoic acid metabolism
Organism: Desulfovibrio desulfuricans (strain ATCC 27774 / DSM 6949)
6 reactions and 3 genes.
The model assigns no subsystems; reactions are grouped by the KEGG pathway of their KEGG reaction, so a group may be only a fragment of its pathway. Arrows are two-way because the pipeline did not curate directions.

1. R07771, EC 2.7.7.63
   AMP + a [lipoyl-carrier protein] N6-lipoyl-L-lysine ⇌ lipoyl-AMP(1-) + apoprotein  (intracellular)
   Genes: Ddes_0785
   KEGG R07771

2. ATP:lipoate adenylyltransferase, EC 2.7.7.63
   H(+) + lipoate + ATP ⇌ diphosphate(3-) + lipoyl-AMP(1-)  (intracellular)
   Genes: Ddes_0785
   KEGG R07770

3. lipoyl-[acp]:protein N6-lipoyltransferase, EC 2.3.1.181
   holo-[acyl-carrier protein] + a [lipoyl-carrier protein] N6-lipoyl-L-lysine ⇌ Lipoyl-[acp] + apoprotein  (intracellular)
   Genes: Ddes_2075
   KEGG R07769

4. octanoyl-[acp]:sulfur sulfurtransferase, EC 2.8.1.8
   2 5'-deoxyadenosine + 2 L-methionine zwitterion + Lipoyl-[acp] ⇌ 2 S-adenosyl-L-methionine + 2 a sulfur acceptor + octanoyl-[acyl-carrier protein]  (intracellular)
   Genes: Ddes_2076
   KEGG R07768

5. protein N6-(octanoyl)lysine:sulfur sulfurtransferase, EC 2.8.1.8
   2 5'-deoxyadenosine + 2 L-methionine zwitterion + a [lipoyl-carrier protein] N6-lipoyl-L-lysine ⇌ 2 S-adenosyl-L-methionine + Protein N6-(octanoyl)lysine + 2 a sulfur acceptor  (intracellular)
   Genes: Ddes_2076
   KEGG R07767

6. octanoyl-[acp]:protein N6-octanoyltransferase, EC 2.3.1.181
   apoprotein + octanoyl-[acyl-carrier protein] ⇌ Protein N6-(octanoyl)lysine + holo-[acyl-carrier protein]  (intracellular)
   Genes: Ddes_2075
   KEGG R07766

Genes: Ddes_2076, Ddes_2075, Ddes_0785